# Biosynthesis of secondary metabolites - Anser brachyrhynchus (Pink-footed goose)
KEGG pathway abrc01110
Organism: Anser brachyrhynchus (Pink-footed goose)
Derived from the reference map by orthology, which does not show that the pathway is active here.
Only part of this genome's gene assignments is listed here.
Class: Pathway map

C10-C20 isoprenoid biosynthesis, non-plant eukaryotes (module M00367, complete in this genome)
1. Dimethylallyl diphosphate + Isopentenyl diphosphate <=> Geranyl diphosphate. Dimethylallyl diphosphate + Isopentenyl diphosphate <=> Diphosphate + Geranyl diphosphate (R01658, EC 2.5.1.1). Catalysed by farnesyl diphosphate synthase: FDPS (308183881); geranylgeranyl diphosphate synthase, type III: GGPS1 (308193515).
2. Geranyl diphosphate + Isopentenyl diphosphate <=> trans,trans-Farnesyl diphosphate. Geranyl diphosphate + Isopentenyl diphosphate <=> Diphosphate + trans,trans-Farnesyl diphosphate (R02003, EC 2.5.1.10). Catalysed by farnesyl diphosphate synthase: FDPS; geranylgeranyl diphosphate synthase, type III: GGPS1.
3. trans,trans-Farnesyl diphosphate + Isopentenyl diphosphate <=> Geranylgeranyl diphosphate. trans,trans-Farnesyl diphosphate + Isopentenyl diphosphate <=> Diphosphate + Geranylgeranyl diphosphate (R02061, EC 2.5.1.29). Catalysed by geranylgeranyl diphosphate synthase, type III: GGPS1.

Further reactions
* Squalene <=> (S)-2,3-Epoxysqualene. Squalene + Oxygen + [Reduced NADPH---hemoprotein reductase] <=> (S)-2,3-Epoxysqualene + [Oxidized NADPH---hemoprotein reductase] + H2O (R02874, EC 1.14.14.17). Catalysed by squalene monooxygenase: SQLE (308190522).
* 4,4-Dimethyl-5alpha-cholesta-8,14,24-trien-3beta-ol <=> 14-Demethyllanosterol. 14-Demethyllanosterol + NADP+ <=> 4,4-Dimethyl-5alpha-cholesta-8,14,24-trien-3beta-ol + NADPH + H+ (R05639, EC 1.3.1.70). Catalysed by Delta14-sterol reductase (lamin-B receptor): LBR (308192582).
* 14-Demethyllanosterol <=> 4alpha-Methylzymosterol-4-carboxylate. 14-Demethyllanosterol + 6 Ferrocytochrome b5 + 3 Oxygen + 6 H+ <=> 4alpha-Methylzymosterol-4-carboxylate + 6 Ferricytochrome b5 + 4 H2O (R07509, EC 1.14.18.9). Catalysed by methylsterol monooxygenase: MSMO1 (308195029).
* 4alpha-Methylzymosterol <=> 4alpha-Carboxy-5alpha-cholesta-8,24-dien-3beta-ol. 4alpha-Methylzymosterol + 6 Ferrocytochrome b5 + 3 Oxygen + 6 H+ <=> 4alpha-Carboxy-5alpha-cholesta-8,24-dien-3beta-ol + 6 Ferricytochrome b5 + 4 H2O (R12403, EC 1.14.18.9). Catalysed by methylsterol monooxygenase: MSMO1.
* OPC8-CoA <=> trans-2-Enoyl-OPC8-CoA. OPC8-CoA + FAD <=> trans-2-Enoyl-OPC8-CoA + FADH2 (R07888, EC 1.3.3.6). Catalysed by acyl-CoA oxidase: ACOX1 (308179959), ACOX3 (308194324).
* OPC6-CoA <=> trans-2-Enoyl-OPC6-CoA. OPC6-CoA + FAD <=> trans-2-Enoyl-OPC6-CoA + FADH2 (R07892, EC 1.3.3.6). Catalysed by acyl-CoA oxidase: ACOX1, ACOX3.
* OPC4-CoA <=> trans-2-Enoyl-OPC4-CoA. OPC4-CoA + FAD <=> trans-2-Enoyl-OPC4-CoA + FADH2 (R07896, EC 1.3.3.6). Catalysed by acyl-CoA oxidase: ACOX1, ACOX3.
* Acetyl-CoA <=> Acetoacetyl-CoA. 2 Acetyl-CoA <=> CoA + Acetoacetyl-CoA (R00238, EC 2.3.1.16). Catalysed by acetyl-CoA acyltransferase 2: ACAA2 (308184753).
* (S)-3-Hydroxy-3-methylglutaryl-CoA <=> (R)-Mevalonate. (R)-Mevalonate + CoA + 2 NADP+ <=> (S)-3-Hydroxy-3-methylglutaryl-CoA + 2 NADPH + 2 H+ (R02082, EC 1.1.1.34). Catalysed by hydroxymethylglutaryl-CoA reductase (NADPH): HMGCR (308185472).
* (R)-Mevalonate <=> (R)-5-Phosphomevalonate. ATP + (R)-Mevalonate <=> ADP + (R)-5-Phosphomevalonate (R02245, EC 2.7.1.36). Catalysed by mevalonate kinase: MVK (308179330).
* L-Glutamate <=> L-Glutamyl-tRNA(Glu). tRNA(Glu) + L-Glutamate + ATP <=> L-Glutamyl-tRNA(Glu) + Diphosphate + AMP (R05578, EC 6.1.1.17). Catalysed by glutamyl-tRNA synthetase: EARS2 (308178367); bifunctional glutamyl/prolyl-tRNA synthetase: EPRS1 (308191385).
* Porphobilinogen <=> Hydroxymethylbilane. 4 Porphobilinogen + H2O <=> Hydroxymethylbilane + 4 Ammonia (R00084, EC 2.5.1.61). Catalysed by hydroxymethylbilane synthase: HMBS (308182584).
* Hydroxymethylbilane <=> Uroporphyrinogen III. Hydroxymethylbilane <=> Uroporphyrinogen III + H2O (R03165, EC 4.2.1.75). Catalysed by uroporphyrinogen-III synthase: UROS (308197664).
* Uroporphyrinogen III <=> Coproporphyrinogen III. Uroporphyrinogen III <=> Coproporphyrinogen III + 4 CO2 (R03197, EC 4.1.1.37). Catalysed by uroporphyrinogen decarboxylase: UROD (308198633).
* Hydrogen peroxide <=> Oxygen. 2 Hydrogen peroxide <=> Oxygen + 2 H2O (R00009, EC 1.11.1.6). Catalysed by catalase: CAT (308196047).
* Hydroxypyruvate <=> D-Glycerate. D-Glycerate + NAD+ <=> Hydroxypyruvate + NADH + H+ (R01388, EC 1.1.1.81). Catalysed by glyoxylate/hydroxypyruvate reductase: GRHPR (308186081).
* Hydroxypyruvate <=> D-Glycerate. D-Glycerate + NADP+ <=> Hydroxypyruvate + NADPH + H+ (R01392, EC 1.1.1.79, 1.1.1.81). Catalysed by glyoxylate/hydroxypyruvate reductase: GRHPR.
* Glycine <=> Ammonia. Glycine + Tetrahydrofolate + NAD+ <=> 5,10-Methylenetetrahydrofolate + Ammonia + CO2 + NADH + H+ (R01221, EC 1.4.1.27). Catalysed by dihydrolipoyl dehydrogenase: DLD (308180253); glycine cleavage system T protein (aminomethyltransferase): AMT (308200625).
* Riboflavin <=> FMN. ATP + Riboflavin <=> ADP + FMN (R00549, EC 2.7.1.26). Catalysed by riboflavin kinase: LOC308185770 (308185770), LOC308185875 (308185875).
* FMN <=> FAD. ATP + FMN <=> Diphosphate + FAD (R00161, EC 2.7.7.2). Catalysed by FAD synthetase: FLAD1 (308183853).
* L-Methionine <=> S-Adenosyl-L-methionine. Orthophosphate + Diphosphate + S-Adenosyl-L-methionine <=> ATP + L-Methionine + H2O (R00177, EC 2.5.1.6). Catalysed by S-adenosylmethionine synthetase: MAT2B (308177534), MAT2A (308182973), LOC308185697 (308185697), MAT1A (308196811).
* Citrate <=> cis-Aconitate. Citrate <=> cis-Aconitate + H2O (R01325, EC 4.2.1.3). Catalysed by aconitate hydratase: ACO1 (308185160), ACO2 (308191660).
* cis-Aconitate <=> Isocitrate. Isocitrate <=> cis-Aconitate + H2O (R01900, EC 4.2.1.3). Catalysed by aconitate hydratase: ACO1, ACO2.
* (S)-Malate <=> Oxaloacetate. (S)-Malate + NAD+ <=> Oxaloacetate + NADH + H+ (R00342, EC 1.1.1.37). Catalysed by malate dehydrogenase: MDH2 (308180839).
* L-Glutamine <=> Carbamoyl phosphate. 2 ATP + L-Glutamine + HCO3- + H2O <=> 2 ADP + Orthophosphate + L-Glutamate + Carbamoyl phosphate (R00575, EC 6.3.5.5). Catalysed by carbamoyl-phosphate synthase / aspartate carbamoyltransferase / dihydroorotase: CAD (308191639).
* L-Citrulline <=> N-(L-Arginino)succinate. ATP + L-Citrulline + L-Aspartate <=> AMP + Diphosphate + N-(L-Arginino)succinate (R01954, EC 6.3.4.5). Catalysed by argininosuccinate synthase: ASS1 (308180500).
* L-Aspartate <=> beta-Alanine. L-Aspartate <=> beta-Alanine + CO2 (R00489, EC 4.1.1.15). Catalysed by glutamate decarboxylase: GAD2 (308191159), GAD1 (308198497).
* Phenylpyruvate <=> L-Phenylalanine. L-Phenylalanine + 2-Oxoglutarate <=> Phenylpyruvate + L-Glutamate (R00694, EC 2.6.1.1, 2.6.1.5). Catalysed by tyrosine aminotransferase: TAT (308176529); aspartate aminotransferase, mitochondrial: GOT2 (308176626).
* trans,trans-Farnesyl diphosphate <=> ditrans,polycis-Polyprenyl diphosphate. trans,trans-Farnesyl diphosphate + n Isopentenyl diphosphate <=> ditrans,polycis-Polyprenyl diphosphate + n Diphosphate (R05556, EC 2.5.1.87). Catalysed by dehydrodolichyl diphosphate syntase complex subunit NUS1: NUS1 (308193414).
* trans,trans-Farnesyl diphosphate <=> S-Farnesyl protein. trans,trans-Farnesyl diphosphate + Protein-cysteine <=> S-Farnesyl protein + Diphosphate (R09844, EC 2.5.1.58). Catalysed by protein farnesyltransferase subunit beta: LOC308196254 (308196254); protein farnesyltransferase/geranylgeranyltransferase type-1 subunit alpha: FNTA (308185698).
* Acetyl-CoA + Oxaloacetate <=> Citrate. ATP + Citrate + CoA <=> ADP + Orthophosphate + Acetyl-CoA + Oxaloacetate (R00352, EC 2.3.3.8). Catalysed by ATP citrate (pro-S)-lyase: ACLY (308181695).
* Acetyl-CoA <=> Malonyl-CoA. ATP + Acetyl-CoA + HCO3- <=> ADP + Orthophosphate + Malonyl-CoA (R00742, EC 6.4.1.2). Catalysed by acetyl-CoA carboxylase / biotin carboxylase 2: ACACB (308179339).
* Acetaldehyde <=> Acetate. Acetaldehyde + NAD+ + H2O <=> Acetate + NADH + H+ (R00710, EC 1.2.1.3). Catalysed by aldehyde dehydrogenase family 9 member A1: ALDH9A1 (308198847).
* Acetate <=> Acetyl-CoA. ATP + Acetate + CoA <=> AMP + Diphosphate + Acetyl-CoA (R00235, EC 6.2.1.1). Catalysed by acetyl-CoA synthetase: ACSS2 (308178846), ACSS1 (308191813).
* Propanoyl-CoA + Acetyl-CoA <=> 2-Methylacetoacetyl-CoA. Propanoyl-CoA + Acetyl-CoA <=> CoA + 2-Methylacetoacetyl-CoA (R00927, EC 2.3.1.16). Catalysed by acetyl-CoA acyltransferase 2: ACAA2.
* L-Aspartate <=> Oxaloacetate. L-Aspartate + 2-Oxoglutarate <=> Oxaloacetate + L-Glutamate (R00355, EC 2.6.1.1). Catalysed by aspartate aminotransferase, mitochondrial: GOT2.
* Pyruvate <=> Phosphoenolpyruvate. ATP + Pyruvate <=> ADP + Phosphoenolpyruvate (R00200, EC 2.7.1.40). Catalysed by pyruvate kinase: PKM (308200874).
* Pyruvate <=> Acetyl-CoA. Pyruvate + CoA + NAD+ <=> Acetyl-CoA + CO2 + NADH + H+ (R00209, EC 1.2.1.104). Catalysed by pyruvate dehydrogenase E1 component subunit beta: PDHB (308200672); dihydrolipoyl dehydrogenase: DLD.
* Sinapyl alcohol <=> Syringyl lignin (R03919, EC 1.11.1.7). Catalysed by peroxiredoxin 6: PRDX6 (308198748).
* L-Tyrosine <=> 3-(4-Hydroxyphenyl)pyruvate. L-Tyrosine + 2-Oxoglutarate <=> 3-(4-Hydroxyphenyl)pyruvate + L-Glutamate (R00734, EC 2.6.1.1, 2.6.1.5). Catalysed by tyrosine aminotransferase: TAT; aspartate aminotransferase, mitochondrial: GOT2.
* Coniferyl alcohol <=> Guaiacyl lignin (R02596, EC 1.11.1.7). Catalysed by peroxiredoxin 6: PRDX6.
* 4-Coumaryl alcohol <=> p-Hydroxyphenyl lignin (R04007, EC 1.11.1.7). Catalysed by peroxiredoxin 6: PRDX6.
* 2-Oxoglutarate <=> Succinyl-CoA. 2-Oxoglutarate + CoA + NAD+ <=> Succinyl-CoA + CO2 + NADH + H+ (R08549, EC 1.2.1.105). Catalysed by 2-oxoglutarate dehydrogenase E1 component: OGDH (308182874), OGDHL (308197437); dihydrolipoyl dehydrogenase: DLD.
* L-Glutamate <=> L-Glutamyl 5-phosphate. ATP + L-Glutamate <=> ADP + L-Glutamyl 5-phosphate (R00239, EC 2.7.2.11). Catalysed by delta-1-pyrroline-5-carboxylate synthetase: ALDH18A1 (308197359).
* Uroporphyrinogen I <=> Coproporphyrinogen I. Uroporphyrinogen I <=> Coproporphyrinogen I + 4 CO2 (R04972, EC 4.1.1.37). Catalysed by uroporphyrinogen decarboxylase: UROD.
* Heme <=> Heme O. Heme + H2O + trans,trans-Farnesyl diphosphate <=> Heme O + Diphosphate (R07411, EC 2.5.1.141). Catalysed by heme o synthase: COX10 (308180135).
* L-Serine <=> Pyruvate. L-Serine <=> Pyruvate + Ammonia (R00220, EC 4.3.1.19). Catalysed by threonine dehydratase: LOC308197176 (308197176).
* L-Serine <=> O-Phospho-L-serine. O-Phospho-L-serine + H2O <=> L-Serine + Orthophosphate (R00582, EC 3.1.3.3). Catalysed by phosphoserine phosphatase: PSPH (308180973).
* L-Serine <=> L-Cysteine. L-Serine + Hydrogen sulfide <=> L-Cysteine + H2O (R00891, EC 4.2.1.22). Catalysed by cystathionine beta-synthase: LOC308188606 (308188606), LOC308188607 (308188607).
* L-Serine <=> L-Cystathionine. L-Serine + L-Homocysteine <=> L-Cystathionine + H2O (R01290, EC 4.2.1.22). Catalysed by cystathionine beta-synthase: LOC308188606, LOC308188607.
* L-Cystathionine <=> L-Homocysteine. L-Cystathionine + H2O <=> L-Homocysteine + Ammonia + Pyruvate (R01286, EC 4.4.1.13). Catalysed by kynurenine---oxoglutarate transaminase / cysteine-S-conjugate beta-lyase / glutamine---phenylpyruvate transaminase: LOC308180523 (308180523).
* L-Homocysteine <=> L-Methionine. Betaine + L-Homocysteine <=> N,N-Dimethylglycine + L-Methionine (R02821, EC 2.1.1.5). Catalysed by betaine-homocysteine S-methyltransferase: LOC308185247 (308185247).
* 2-Phospho-D-glycerate <=> Phosphoenolpyruvate. 2-Phospho-D-glycerate <=> Phosphoenolpyruvate + H2O (R00658, EC 4.2.1.11). Catalysed by enolase 4: ENO4 (308197336).
* 2-Phospho-D-glycerate <=> 3-Phospho-D-glycerate (R01518, EC 5.4.2.11). Catalysed by 2,3-bisphosphoglycerate-dependent phosphoglycerate mutase: PGAM1 (308197030); bisphosphoglycerate/phosphoglycerate mutase: BPGM (308198289).
* Ammonia <=> L-Glutamine. L-Glutamine + H2O <=> L-Glutamate + Ammonia (R00256, EC 6.3.5.5). Catalysed by carbamoyl-phosphate synthase / aspartate carbamoyltransferase / dihydroorotase: CAD.
* ATP + Glycerone <=> ADP + Glycerone phosphate (R01011, EC 2.7.1.29). Catalysed by triose/dihydroxyacetone kinase / FAD-AMP lyase (cyclizing): TKFC (308196242).
* ADP <=> ATP. ATP + H2O <=> ADP + Orthophosphate (R00086, EC 3.6.1.5). Catalysed by apyrase: LOC308180430 (308180430), LOC308180436 (308180436), ENTPD3 (308190901), ENTPD1 (308197094).
* Links Glycerol and D-Glyceraldehyde. Glycerol + NAD+ <=> D-Glyceraldehyde + NADH + H+ (R01036, EC 1.1.1.21). Catalysed by aldehyde reductase: LOC308198276 (308198276), LOC308198284 (308198284).
* Links D-Glyceraldehyde and D-Glycerate. D-Glyceraldehyde + NAD+ + H2O <=> D-Glycerate + NADH + H+ (R01752, EC 1.2.1.3). Catalysed by aldehyde dehydrogenase family 9 member A1: ALDH9A1.
* Links Triacylglycerol and 1,2-Diacyl-sn-glycerol. Triacylglycerol + H2O <=> 1,2-Diacyl-sn-glycerol + Fatty acid (R02250, EC 3.1.1.3). Catalysed by bile salt-stimulated lipase: LOC308180341 (308180341), LOC308180342 (308180342), LOC308180343 (308180343); patatin-like phospholipase domain-containing protein 2: PNPLA2 (308195817); endothelial lipase: LIPG (308184752).
* 1,2-Diacyl-sn-glycerol <=> Phosphatidate. Phosphatidate + H2O <=> 1,2-Diacyl-sn-glycerol + Orthophosphate (R02239, EC 3.1.3.4). Catalysed by phospholipid phosphatase: PLPP2 (308182245), PLPP1 (308185911), PLPP3 (308199114); phosphatidate phosphatase LPIN: LPIN3 (308178661), LPIN2 (308189702), LPIN1 (308193454); diacylglycerol diphosphate phosphatase / phosphatidate phosphatase: PLPP4 (308196860).
* Phosphatidylethanolamine <=> Phosphatidate. Phosphatidylethanolamine + H2O <=> Ethanolamine + Phosphatidate (R02051, EC 3.1.4.4). Catalysed by phospholipase D1/2: PLD1 (308199710); phospholipase D3/4: PLD3 (308184623), PLD4 (308195430).
* Phosphatidylcholine <=> Phosphatidate. Phosphatidylcholine + H2O <=> Phosphatidate + Choline (R01310, EC 3.1.4.4). Catalysed by phospholipase D1/2: PLD1; phospholipase D3/4: PLD3, PLD4.
* Phosphatidate <=> 1-Acyl-sn-glycerol 3-phosphate. Phosphatidate + CoA <=> 1-Acyl-sn-glycerol 3-phosphate + Acyl-CoA (R02241, EC 2.3.1.51). Catalysed by lysocardiolipin and lysophospholipid acyltransferase: LCLAT1 (308193235); lysophosphatidic acid acyltransferase / lysophosphatidylinositol acyltransferase: AGPAT3 (308189279); lysophosphatidiate acyltransferase: AGPAT5 (308192170).
* Links Triacylglycerol and 1,2-Diacyl-sn-glycerol. Triacylglycerol + CoA <=> 1,2-Diacyl-sn-glycerol + Acyl-CoA (R02251, EC 2.3.1.20). Catalysed by diacylglycerol O-acyltransferase 2: LOC308177300 (308177300), DGAT2 (308188520).
* Phosphatidylcholine <=> (9Z,12Z,15Z)-Octadecatrienoic acid. Phosphatidylcholine + H2O <=> 1-Acyl-sn-glycero-3-phosphocholine + (9Z,12Z,15Z)-Octadecatrienoic acid (R07859, EC 3.1.1.4). Catalysed by secretory phospholipase A2: PLA2G10 (308178398), PLA2G3 (308179209), PLA2G1B (308179266), PROCA1 (308180824), PLA2G5 (308181189), LOC308182393 (308182393), PLA2G12A (308195164), PLA2G12B (308197623); phospholipase B1, membrane-associated: PLB1 (308193473); cytosolic phospholipase A2: PLA2G4C (308181632), LOC308196171 (308196171), LOC308196173 (308196173), LOC308196175 (308196175), LOC308196178 (308196178), LOC308196179 (308196179), PLA2G4B (308196732), PLA2G4A (308199423).
* Phosphatidylethanolamine <=> 1,2-Diacyl-sn-glycerol. Phosphatidylethanolamine + H2O <=> 1,2-Diacyl-sn-glycerol + Ethanolamine phosphate (R02052, EC 3.1.4.62). Catalysed by sphingomyelin synthase / ceramide phosphoethanolamine synthase / phosphatidylethanolamine phospholipase C: SGMS2 (308194764), SGMS1 (308197635); ceramide phosphoethanolamine synthase / phosphatidylethanolamine phospholipase C: SAMD8 (308197155).
* L-Glutamate 5-semialdehyde <=> L-Glutamyl 5-phosphate. L-Glutamate 5-semialdehyde + Orthophosphate + NADP+ <=> L-Glutamyl 5-phosphate + NADPH + H+ (R03313, EC 1.2.1.41). Catalysed by delta-1-pyrroline-5-carboxylate synthetase: ALDH18A1.
* sn-Glycerol 3-phosphate <=> Glycerone phosphate. sn-Glycerol 3-phosphate + NAD+ <=> Glycerone phosphate + NADH + H+ (R00842, EC 1.1.1.8). Catalysed by glycerol-3-phosphate dehydrogenase (NAD+): GPD1 (308184066), GPD1L (308188850), LOC308198367 (308198367).
* 3-Methoxy-4-hydroxy-5-polyprenylbenzoate <=> 2-Polyprenyl-6-methoxyphenol. 3-Methoxy-4-hydroxy-5-polyprenylbenzoate <=> 2-Polyprenyl-6-methoxyphenol + CO2 (R08772, EC 4.1.1.130). Catalysed by 4-hydroxy-3-methoxy-5-polyprenylbenzoate decarboxylase: COQ4 (308180551).
* 2-Polyprenyl-3-methyl-6-methoxy-1,4-benzoquinone <=> 2-Polyprenyl-3-methyl-5-hydroxy-6-methoxy-1,4-benzoquinone. 2-Polyprenyl-3-methyl-6-methoxy-1,4-benzoquinone + NADH + Oxygen <=> 2-Polyprenyl-3-methyl-5-hydroxy-6-methoxy-1,4-benzoquinone + NAD+ + H2O (R13408, EC 1.14.13.253). Catalysed by 3-demethoxyubiquinone 3-hydroxylase (NADH): COQ7 (308178226).
* D-Fructose 6-phosphate <=> D-Fructose 1,6-bisphosphate. ATP + D-Fructose 6-phosphate <=> ADP + D-Fructose 1,6-bisphosphate (R00756, EC 2.7.1.11). Catalysed by 6-phosphofructokinase 1: PFKM (308184171), PFKP (308189268), PFKL (308199464).
* D-Fructose 1,6-bisphosphate <=> Glycerone phosphate + D-Glyceraldehyde 3-phosphate (R01068, EC 4.1.2.13). Catalysed by fructose-bisphosphate aldolase, class I: ALDOC (308180866), ALDOB (308185379), ALDOA (308187293).
* D-Glyceraldehyde 3-phosphate <=> Glycerone phosphate (R01015, EC 5.3.1.1). Catalysed by triosephosphate isomerase (TIM): TPI1 (308177238).
* L-2-Aminoadipate <=> 2-Oxoadipate. L-2-Aminoadipate + 2-Oxoglutarate <=> 2-Oxoadipate + L-Glutamate (R01939, EC 2.6.1.39). Catalysed by kynurenine/2-aminoadipate aminotransferase: AADAT (308193907).
* 2-Oxoadipate <=> Glutaryl-CoA. 2-Oxoadipate + CoA + NAD+ <=> Glutaryl-CoA + CO2 + NADH + H+ (R01933, EC 1.2.1.-). Catalysed by dihydrolipoyl dehydrogenase: DLD.
* L-2-Aminoadipate 6-semialdehyde <=> N6-(L-1,3-Dicarboxypropyl)-L-lysine. N6-(L-1,3-Dicarboxypropyl)-L-lysine + NAD+ + H2O <=> L-Glutamate + L-2-Aminoadipate 6-semialdehyde + NADH + H+ (R02313, EC 1.5.1.9). Catalysed by alpha-aminoadipic semialdehyde synthase: AASS (308187546).
* N6-(L-1,3-Dicarboxypropyl)-L-lysine <=> L-Lysine. N6-(L-1,3-Dicarboxypropyl)-L-lysine + NADP+ + H2O <=> L-Lysine + 2-Oxoglutarate + NADPH + H+ (R00716, EC 1.5.1.8). Catalysed by alpha-aminoadipic semialdehyde synthase: AASS.
* Cephalosporin C <=> (7R)-7-(5-Carboxy-5-oxopentanoyl)aminocephalosporinate. Cephalosporin C + H2O + Oxygen <=> (7R)-7-(5-Carboxy-5-oxopentanoyl)aminocephalosporinate + Ammonia + Hydrogen peroxide (R07400, EC 1.4.3.3). Catalysed by D-amino-acid oxidase: DAO (308179175).
* L-Arginine <=> L-Citrulline. 2 L-Arginine + 4 Oxygen + 3 NADPH + 3 H+ <=> 2 Nitric oxide + 2 L-Citrulline + 3 NADP+ + 4 H2O (R00557, EC 1.14.13.39). Catalysed by nitric-oxide synthase, brain: NOS1 (308179430); nitric-oxide synthase, inducible: NOS2 (308180693).
* L-Arginine <=> Agmatine. L-Arginine <=> Agmatine + CO2 (R00566, EC 4.1.1.19). Catalysed by arginine decarboxylase: AZIN2 (308182433).
* Propanoyl-CoA <=> (S)-Methylmalonyl-CoA. ATP + Propanoyl-CoA + HCO3- <=> ADP + Orthophosphate + (S)-Methylmalonyl-CoA (R01859, EC 6.4.1.3). Catalysed by propionyl-CoA carboxylase alpha subunit: PCCA (308187706); propionyl-CoA carboxylase beta subunit: PCCB (308199665).
* Isocitrate <=> 2-Oxoglutarate. Isocitrate + NAD+ <=> 2-Oxoglutarate + CO2 + NADH + H+ (R00709, EC 1.1.1.41). Catalysed by isocitrate dehydrogenase (NAD+): IDH3B (308194204), IDH3A (308201202).
* (S)-Malate <=> Fumarate. (S)-Malate <=> Fumarate + H2O (R01082, EC 4.2.1.2). Catalysed by fumarate hydratase, class II: FH (308191069).
* D-Glucose 1-phosphate <=> alpha-D-Glucose 6-phosphate (R00959, EC 5.4.2.2). Catalysed by phosphoglucomutase: PGM1 (308199337).
* 6-Phospho-D-gluconate <=> D-Ribulose 5-phosphate. 6-Phospho-D-gluconate + NADP+ <=> D-Ribulose 5-phosphate + CO2 + NADPH + H+ (R01528, EC 1.1.1.44). Catalysed by 6-phosphogluconate dehydrogenase: PGD (308181050).
* 6-Phospho-D-gluconate <=> D-Ribulose 5-phosphate. 6-Phospho-D-gluconate + NAD+ <=> D-Ribulose 5-phosphate + CO2 + NADH + H+ (R10221, EC 1.1.1.343). Catalysed by 6-phosphogluconate dehydrogenase: PGD.
* D-Glucose 1-phosphate <=> D-Glucose 6-phosphate (R08639, EC 5.4.2.2). Catalysed by phosphoglucomutase: PGM1.
* D-Glucose 6-phosphate <=> D-Glucose. ATP + D-Glucose <=> ADP + D-Glucose 6-phosphate (R00299, EC 2.7.1.1). Catalysed by hexokinase: HK3 (308177604), LOC308182977 (308182977).
* D-Glucono-1,5-lactone <=> D-Gluconic acid. D-Glucono-1,5-lactone + H2O <=> D-Gluconic acid (R01519, EC 3.1.1.17). Catalysed by gluconolactonase: LOC308192043 (308192043), LOC308192081 (308192081).
* D-Gluconic acid <=> 6-Phospho-D-gluconate. ATP + D-Gluconic acid <=> ADP + 6-Phospho-D-gluconate (R01737, EC 2.7.1.12). Catalysed by gluconokinase: IDNK (308185202).
* D-Glucose 6-phosphate <=> D-Glucose. D-Glucose 6-phosphate + H2O <=> D-Glucose + Orthophosphate (R00303, EC 3.1.3.9). Catalysed by glucose-6-phosphatase: G6PC1 (308181744), G6PC2 (308198520).
* D-Glucose 6-phosphate <=> 1D-myo-Inositol 3-phosphate (R07324, EC 5.5.1.4). Catalysed by myo-inositol-1-phosphate synthase: ISYNA1 (308182016).
* 1D-myo-Inositol 3-phosphate <=> myo-Inositol. 1D-myo-Inositol 3-phosphate + H2O <=> myo-Inositol + Orthophosphate (R01187, EC 3.1.3.25). Catalysed by myo-inositol-1(or 4)-monophosphatase: IMPA1 (308189075), IMPA2 (308189832).
* Succinate <=> Succinyl-CoA. GTP + Succinate + CoA <=> GDP + Orthophosphate + Succinyl-CoA (R00432, EC 6.2.1.4). Catalysed by succinyl-CoA synthetase alpha subunit: SUCLG1 (308194283); succinyl-CoA synthetase beta subunit: SUCLA2 (308196085), SUCLG2 (308200337).
* Succinate <=> Succinyl-CoA. ITP + Succinate + CoA <=> IDP + Orthophosphate + Succinyl-CoA (R00727, EC 6.2.1.4). Catalysed by succinyl-CoA synthetase alpha subunit: SUCLG1; succinyl-CoA synthetase beta subunit: SUCLA2, SUCLG2.
* Succinate <=> Fumarate. Quinone + Succinate <=> Hydroquinone + Fumarate (R02164, EC 1.3.5.1). Catalysed by succinate dehydrogenase (ubiquinone) cytochrome b560 subunit: SDHC (308183898).
* L-Threonine <=> Glycine. L-Threonine <=> Glycine + Acetaldehyde (R00751, EC 4.1.2.48). Catalysed by threonine aldolase: LOC308179987 (308179987).
* L-Threonine <=> 2-Oxobutanoate. L-Threonine <=> 2-Oxobutanoate + Ammonia (R00996, EC 4.3.1.19). Catalysed by threonine dehydratase: LOC308197176.
* AMP <=> ADP. ADP + H2O <=> AMP + Orthophosphate (R00122, EC 3.6.1.5). Catalysed by apyrase: LOC308180430, LOC308180436, ENTPD3, ENTPD1.
* Xanthosine 5'-phosphate <=> Xanthine. Xanthosine 5'-phosphate + Diphosphate <=> Xanthine + 5-Phospho-alpha-D-ribose 1-diphosphate (R02142, EC 2.4.2.8). Catalysed by hypoxanthine phosphoribosyltransferase: LOC308176582 (308176582), HPRT1 (308176926).
* Xanthosine 5'-phosphate <=> Xanthosine. Xanthosine 5'-phosphate + H2O <=> Xanthosine + Orthophosphate (R02719, EC 3.1.3.5). Catalysed by 5'-nucleotidase: NT5M (308178594), NT5C1A (308182324), LOC308182872 (308182872), LOC308193105 (308193105), LOC308196697 (308196697), NT5C2 (308197048).
* L-Asparagine <=> L-Aspartate. L-Asparagine + H2O <=> L-Aspartate + Ammonia (R00485, EC 3.5.1.1). Catalysed by L-asparaginase / beta-aspartyl-peptidase: ASRGL1 (308191565).
* Ethanol <=> Acetaldehyde. Ethanol + NADP+ <=> Acetaldehyde + NADPH + H+ (R00746, EC 1.1.1.2). Catalysed by alcohol dehydrogenase (NADP+): AKR1A1 (308198955).
* Butanoyl-CoA <=> Crotonoyl-CoA. Butanoyl-CoA + FAD <=> FADH2 + Crotonoyl-CoA (R01175, EC 1.3.3.6, 1.3.8.7). Catalysed by acyl-CoA oxidase: ACOX1, ACOX3; acyl-CoA dehydrogenase: ACADM (308184325).
* alpha-D-Glucose <=> beta-D-Glucose (R01602, EC 5.1.3.3). Catalysed by aldose 1-epimerase: GALM (308191773).
* beta-D-Glucose <=> beta-D-Glucose 6-phosphate. ATP + beta-D-Glucose <=> ADP + beta-D-Glucose 6-phosphate (R01600, EC 2.7.1.1). Catalysed by hexokinase: HK3, LOC308182977.
* alpha-D-Glucose <=> alpha-D-Glucose 6-phosphate. ATP + alpha-D-Glucose <=> ADP + alpha-D-Glucose 6-phosphate (R01786, EC 2.7.1.1). Catalysed by hexokinase: HK3, LOC308182977.
* (S)-3-Hydroxybutanoyl-CoA <=> Acetoacetyl-CoA. (S)-3-Hydroxybutanoyl-CoA + NAD+ <=> Acetoacetyl-CoA + NADH + H+ (R01975, EC 1.1.1.35). Catalysed by enoyl-CoA hydratase / 3-hydroxyacyl-CoA dehydrogenase / 3,2-trans-enoyl-CoA isomerase: EHHADH (308199659).
* Bilirubin <=> Biliverdin. Bilirubin + NAD+ <=> Biliverdin + NADH + H+ (R02391, EC 1.3.1.24). Catalysed by biliverdin reductase: BLVRA (308188867).
* Bilirubin <=> Biliverdin. Bilirubin + NADP+ <=> Biliverdin + NADPH + H+ (R02393, EC 1.3.1.24). Catalysed by biliverdin reductase: BLVRA.
* Long-chain acyl-CoA <=> Long-chain fatty acid. Long-chain acyl-CoA + H2O <=> Long-chain fatty acid + CoA (R09450, EC 3.1.2.2). Catalysed by acyl-coenzyme A thioesterase 7: ACOT7 (308181112).
* (S)-3-Hydroxybutanoyl-CoA <=> Crotonoyl-CoA. (S)-3-Hydroxybutanoyl-CoA <=> Crotonoyl-CoA + H2O (R03026, EC 4.2.1.17). Catalysed by enoyl-CoA hydratase: ECHS1 (308197691); enoyl-CoA hydratase / 3-hydroxyacyl-CoA dehydrogenase / 3,2-trans-enoyl-CoA isomerase: EHHADH; enoyl-CoA hydratase / long-chain 3-hydroxyacyl-CoA dehydrogenase: HADHA (308191620).
* (S)-2-Methylbutanoyl-CoA <=> 2-Methylbut-2-enoyl-CoA. (S)-2-Methylbutanoyl-CoA + Acceptor <=> 2-Methylbut-2-enoyl-CoA + Reduced acceptor (R03172, EC 1.3.8.7). Catalysed by acyl-CoA dehydrogenase: ACADM.
* 5-Phosphoribosylamine <=> 5'-Phosphoribosylglycinamide. ATP + 5-Phosphoribosylamine + Glycine <=> ADP + Orthophosphate + 5'-Phosphoribosylglycinamide (R04144, EC 6.3.4.13). Catalysed by phosphoribosylamine--glycine ligase / phosphoribosylglycinamide formyltransferase / phosphoribosylformylglycinamidine cyclo-ligase: LOC308179611 (308179611), GART (308179617).
* 5'-Phosphoribosylglycinamide <=> 5'-Phosphoribosyl-N-formylglycinamide. 10-Formyltetrahydrofolate + 5'-Phosphoribosylglycinamide <=> Tetrahydrofolate + 5'-Phosphoribosyl-N-formylglycinamide (R04325, EC 2.1.2.2). Catalysed by phosphoribosylamine--glycine ligase / phosphoribosylglycinamide formyltransferase / phosphoribosylformylglycinamidine cyclo-ligase: LOC308179611, GART.
* 2-(Formamido)-N1-(5'-phosphoribosyl)acetamidine <=> Aminoimidazole ribotide. ATP + 2-(Formamido)-N1-(5'-phosphoribosyl)acetamidine <=> ADP + Orthophosphate + Aminoimidazole ribotide (R04208, EC 6.3.3.1). Catalysed by phosphoribosylamine--glycine ligase / phosphoribosylglycinamide formyltransferase / phosphoribosylformylglycinamidine cyclo-ligase: LOC308179611, GART.
* (2S,3S)-3-Hydroxy-2-methylbutanoyl-CoA <=> 2-Methylacetoacetyl-CoA. (2S,3S)-3-Hydroxy-2-methylbutanoyl-CoA + NAD+ <=> 2-Methylacetoacetyl-CoA + NADH + H+ (R04203, EC 1.1.1.35). Catalysed by enoyl-CoA hydratase / 3-hydroxyacyl-CoA dehydrogenase / 3,2-trans-enoyl-CoA isomerase: EHHADH.
* (2S,3S)-3-Hydroxy-2-methylbutanoyl-CoA <=> 2-Methylbut-2-enoyl-CoA. (2S,3S)-3-Hydroxy-2-methylbutanoyl-CoA <=> 2-Methylbut-2-enoyl-CoA + H2O (R04204, EC 4.2.1.17). Catalysed by enoyl-CoA hydratase: ECHS1; enoyl-CoA hydratase / 3-hydroxyacyl-CoA dehydrogenase / 3,2-trans-enoyl-CoA isomerase: EHHADH; enoyl-CoA hydratase / long-chain 3-hydroxyacyl-CoA dehydrogenase: HADHA.
* 1,7-Dimethylxanthine <=> 5-Acetylamino-6-formylamino-3-methyluracil (R07940, EC 2.3.1.5). Catalysed by arylamine N-acetyltransferase: LOC308176561 (308176561), LOC308176564 (308176564), LOC308176565 (308176565).
* 1,7-Dimethylxanthine <=> 1,7-Dimethyluric acid. 1,7-Dimethylxanthine + Oxygen + H2O <=> 1,7-Dimethyluric acid + Hydrogen peroxide (R07977, EC 1.17.3.2). Catalysed by xanthine dehydrogenase/oxidase: XDH (308193226).
* Very-long-chain trans-2,3-dehydroacyl-CoA <=> Very-long-chain acyl-CoA. Very-long-chain acyl-CoA + NADP+ <=> Very-long-chain trans-2,3-dehydroacyl-CoA + NADPH + H+ (R10828, EC 1.3.1.93). Catalysed by very-long-chain enoyl-CoA reductase: TECR (308199170).
* UDP-glucose <=> D-Glucose 1-phosphate. UDP-glucose + H2O <=> UMP + D-Glucose 1-phosphate (R00287, EC 3.6.1.9). Catalysed by ectonucleotide pyrophosphatase/phosphodiesterase family member 1/3: ENPP1 (308191459), ENPP3 (308191460).
* D-Fructose <=> D-Fructose 6-phosphate. ATP + D-Fructose <=> ADP + D-Fructose 6-phosphate (R00760, EC 2.7.1.1). Catalysed by hexokinase: HK3, LOC308182977.
* Sucrose <=> D-Fructose. Sucrose + H2O <=> D-Fructose + D-Glucose (R00801, EC 3.2.1.20). Catalysed by lysosomal alpha-glucosidase: LOC308178081 (308178081), GAA (308180014); neutral alpha-glucosidase C: GANC (308196172).
* (S)-3-Methyl-2-oxopentanoic acid + Enzyme N6-(lipoyl)lysine <=> [Dihydrolipoyllysine-residue (2-methylpropanoyl)transferase] S-(2-methylbutanoyl)dihydrolipoyllysine + CO2 (R04225, EC 1.2.4.4). Catalysed by 2-oxoisovalerate dehydrogenase E1 component subunit alpha: BCKDHA (308186447).
* Enzyme N6-(dihydrolipoyl)lysine + NAD+ <=> Enzyme N6-(lipoyl)lysine + NADH + H+ (R07618, EC 1.8.1.4). Catalysed by dihydrolipoyl dehydrogenase: DLD.

Modules complete in this genome
* C10-C20 isoprenoid biosynthesis, non-plant eukaryotes (M00367)
* Heme biosynthesis, animals and fungi, glycine => heme (M00868)
